Sphingolipid metabolism in Bacillus cereus VD102
Subsystem of AGORA2 Bacillus cereus VD102, a genome-scale metabolic model of Bacillus cereus VD102, version 2.01. It holds 8 reactions and 10 genes.

- N-Acetyl-D-galactosaminyl-1,4-beta-N-acetylneuraminyl-2,3-alpha-D- galactosyl-1,4-beta-D-glucosylceramide + H2O <=> N-acetylneuraminate + GA2 in the cytosol. N-Acetyl-D-galactosaminyl-(N-acetylneuraminyl)-D-galactosyl-D-glucosylceramide Hydrolase, encoded by IIK_RS28455 or IIK_RS19345.
- beta-D-Galactosyl-1,4-beta-D-glucosylceramide + N-acetylneuraminate <=> alpha-N-acetylneuraminosyl-(2->3)-beta-D-galactosyl-(1->4)-beta-D-glucosylceramide(1-) + H2O in the cytosol. (N-Acetylneuraminyl)-D-galactosyl-D-glucosylceramide hydrolase, encoded by IIK_RS28455 or IIK_RS19345.
- beta-D-Galactosyl-1,4-beta-D-glucosylceramide + H2O <=> D-Galactose + D-glucosyl-N-acylsphingosine in the cytosol. beta-D-Galactosyl-1,4-beta-D-glucosylceramide galactohydrolase, encoded by IIK_RS22920 or IIK_RS22975.
- beta-D-Galactosyl-1,4-beta-D-glucosylceramide + H2O <=> beta D-Galactose + D-glucosyl-N-acylsphingosine in the cytosol. beta-D-Galactosyl-1,4-beta-D-glucosylceramide galactohydrolase, encoded by IIK_RS22920 or IIK_RS22975.
- H2O + sphingomyelin betaine => choline phosphate(1-) + N-acylsphingosine + H+ in the cytosol. Sphingomyelin Phosphodiesterase (EC 3.1.4.12), encoded by IIK_RS06500 or WP_001075244.1 or IIK_RS04280 or IIK_RS04275 or WP_002170171.1.
- N-acetylneuraminosyl-D-galactosyl-N-acetyl-D-galactosaminyl-(N-acetylneuraminosyl)-D-galactosyl-D-glucosylceramide dianion + H2O => N-acetylneuraminate + ganglioside GM1 in the cytosol. Sialidase, Cytosol (Neu2), encoded by IIK_RS28455 or IIK_RS19345.
- ATP + sphinganine(1+) => ADP + H+ + (2S,3R)-2-azaniumyl-3-hydroxyoctadecyl phosphate in the cytosol. Sphingolipid Long Chain Base Kinase (Sphinganine) (EC 2.7.1.91), encoded by WP_001224478.1.
- ATP + sphingosine(1+) => ADP + H+ + sphingosine 1-phosphate(1-) in the cytosol. Sphingosine Kinase 2 (EC 2.7.1.91), encoded by WP_001224478.1.